# Nicotinate and nicotinamide metabolism - Sphingopyxis sp. EG6
KEGG pathway speg00760
Organism: Sphingopyxis sp. EG6 (Prokaryotes > Bacteria > Alphaproteobacteria > Sphingopyxis)
Genes are placed on KEGG's reference pathway by orthology. The organism may not use every step.
Only part of this genome's gene assignments is listed here.
Class: Metabolism > Metabolism of cofactors and vitamins

NAD biosynthesis, aspartate => quinolinate => NAD (module M00115, complete in this genome)
Step 1: L-Aspartate => Iminoaspartate. L-Aspartate + Oxygen <=> Iminoaspartate + Hydrogen peroxide (R00481, EC 1.4.3.16). Catalysed by L-aspartate oxidase: SPYCW_2928. Alternatively: L-Aspartate + NAD+ <=> Iminoaspartate + NADH + H+ (R07410, EC 1.4.1.21). Catalysed by aspartate dehydrogenase: nadX (SPYCW_2527). Alternatively: L-Aspartate + NADP+ <=> Iminoaspartate + NADPH + H+ (R07407, EC 1.4.1.21). Catalysed by aspartate dehydrogenase: nadX.
Step 2: Iminoaspartate => Quinolinate. Quinolinate + 2 H2O + Orthophosphate <=> Iminoaspartate + Glycerone phosphate (R04292, EC 2.5.1.72). Catalysed by quinolinate synthase: SPYCW_0646.
Step 3: Quinolinate => Nicotinate D-ribonucleotide. Nicotinate D-ribonucleotide + Diphosphate + CO2 <=> Quinolinate + 5-Phospho-alpha-D-ribose 1-diphosphate (R03348, EC 2.4.2.19). Catalysed by nicotinate-nucleotide pyrophosphorylase (carboxylating): SPYCW_1877.
Step 4: Nicotinate D-ribonucleotide <=> Deamino-NAD+. ATP + Nicotinate D-ribonucleotide <=> Diphosphate + Deamino-NAD+ (R03005, EC 2.7.7.18). Catalysed by nicotinate-nucleotide adenylyltransferase: nadD (SPYCW_0405).
Step 5: Deamino-NAD+ => NAD+. ATP + Deamino-NAD+ + Ammonia <=> AMP + Diphosphate + NAD+ (R00189, EC 6.3.1.5). Catalysed by NAD+ synthase: nadE (SPYCW_3307).

Further reactions
  Succinate semialdehyde => Succinate. Succinate semialdehyde + NAD+ + H2O <=> Succinate + NADH + H+ (R00713, EC 1.2.1.16). Catalysed by succinate-semialdehyde dehydrogenase / glutarate-semialdehyde dehydrogenase: SPYCW_0353.
  Succinate semialdehyde => Succinate. Succinate semialdehyde + NADP+ + H2O <=> Succinate + NADPH + H+ (R00714, EC 1.2.1.16, 1.2.1.79). Catalysed by succinate-semialdehyde dehydrogenase / glutarate-semialdehyde dehydrogenase: SPYCW_0353.
  Nicotinate D-ribonucleotide => Nicotinate D-ribonucleoside. Nicotinate D-ribonucleotide + H2O <=> Nicotinate D-ribonucleoside + Orthophosphate (R03346, EC 3.1.3.5). Catalysed by 5'/3'-nucleotidase: surE (SPYCW_1080).
  Deamino-NAD+ => Nicotinate D-ribonucleotide. Deamino-NAD+ + H2O <=> AMP + Nicotinate D-ribonucleotide (R03004, EC 3.6.1.22, 3.6.1.9). Catalysed by NAD+ diphosphatase: SPYCW_0053; nucleoside triphosphate diphosphatase: SPYCW_1375.
  NAD+ => Nicotinamide D-ribonucleotide. NAD+ + H2O <=> AMP + Nicotinamide D-ribonucleotide (R00103, EC 3.6.1.22, 3.6.1.9). Catalysed by NAD+ diphosphatase: SPYCW_0053; nucleoside triphosphate diphosphatase: SPYCW_1375.
  Nicotinamide D-ribonucleotide <=> NAD+. ATP + Nicotinamide D-ribonucleotide <=> Diphosphate + NAD+ (R00137, EC 2.7.7.18). Catalysed by nicotinate-nucleotide adenylyltransferase: nadD.
  NAD+ => NADP+. ATP + NAD+ <=> ADP + NADP+ (R00104, EC 2.7.1.23). Catalysed by NAD+ kinase: ppnK (SPYCW_2497).
  NAD+ => Nicotinamide. NAD+ + Histone N6-acetyl-L-lysine + H2O <=> Nicotinamide + Histone-L-lysine + O-Acetyl-ADP-ribose + H+ (R10633, EC 2.3.1.286). Catalysed by NAD-dependent protein deacetylase/lipoamidase: SPYCW_3694.
  NAD+ => Nicotinamide. NAD+ + Protein N6-acetyl-L-lysine + H2O <=> Nicotinamide + Protein lysine + O-Acetyl-ADP-ribose + H+ (R10634, EC 2.3.1.286). Catalysed by NAD-dependent protein deacetylase/lipoamidase: SPYCW_3694.
  NAD+ <=> NADP+. NADPH + NAD+ + H+ <=> NADP+ + NADH + H+ (R13176, EC 7.1.1.1). Catalysed by proton-translocating NAD(P)+ transhydrogenase subunit alpha: SPYCW_1236, pntAB2 (SPYCW_1239); proton-translocating NAD(P)+ transhydrogenase subunit beta: SPYCW_1240.
  Nicotinamide D-ribonucleotide => Nicotinate D-ribonucleotide. Nicotinamide D-ribonucleotide + H2O <=> Nicotinate D-ribonucleotide + Ammonia (R02322, EC 3.5.1.42). Catalysed by nicotinamide-nucleotide amidase: SPYCW_1366.
  Nicotinamide D-ribonucleotide => Nicotinamide-beta-riboside. Nicotinamide D-ribonucleotide + H2O <=> Nicotinamide-beta-riboside + Orthophosphate (R02323, EC 3.1.3.5). Catalysed by 5'/3'-nucleotidase: surE.

Modules complete in this genome
  NAD biosynthesis, aspartate => quinolinate => NAD (M00115)
